161 (emmaatlls/git_repository_emma), a genome-scale metabolic model of an organism or community that the file does not name: subsystems with one or two reactions
The model file names no subsystems; reactions are grouped by the subsystem or pathway that their identifiers have in BiGG, VMH, KEGG or MetaCyc, so a group may be only a fragment of its pathway.

Lipid Metabolism
- R-3-Hydroxybutanoyl-acyl-carrier protein <=> But-2-enoyl-[acyl-carrier protein] + H2O in the cytosol. 3R-3-Hydroxybutanoyl-acyl-carrier-protein hydro-lyase, no gene assigned.
- NADP+ + R-3-Hydroxybutanoyl-acyl-carrier protein <=> Acetoacetyl-ACP + H+ + NADPH in the cytosol. 3R-3-Hydroxybutanoyl-acyl-carrier protein NADP oxidoreductase, encoded by JKJGDJ_01851.

Benzoate degradation
- CoA + 3-Oxoadipyl-CoA => Acetyl-CoA + Succinyl-CoA in the cytosol. 3-oxoadipyl-CoA thiolase (EC 2.3.1.16, 2.3.1.174), encoded by JKJGDJ_03731.

Urea cycle and metabolism of amino groups
- 4-Aminobutanal + H2O + NADP+ <=> 4-Aminobutanoate + 2 H+ + NADPH in the cytosol. 4-Aminobutyraldehyde:NAD+ oxidoreductase (EC 1.2.1.3), encoded by JKJGDJ_01731 or JKJGDJ_02803.

Aromatic Acid Breakdown
- 4-Hydroxyphenylacetaldehyde + H2O + NAD+ <=> 4-Hydroxyphenylacetate + 2 H+ + NADH in the cytosol. Aldehyde dehydrogenase  4 hydroxyphenylacetaldehyde  NAD (EC 1.2.1.53), no gene assigned.
- 5-Carboxy-2-oxohept-3-enedioate + H+ => 2-Hydroxyhepta-2-4-dienedioate + CO2 in the cytosol. OPET decarboxylase, encoded by JKJGDJ_02348.

Glycolysis/Gluconeogensis/Butanoate metabolism
- H+ + Pyruvate + Thiamine diphosphate => 2-(alpha-Hydroxyethyl)thiamine diphosphate + CO2 in the cytosol. Acetolactate synthase (step 1), no gene assigned.

Amino acid metabolism: Valine, Leucine and Isoleucine biosynthesis
- 2-(alpha-Hydroxyethyl)thiamine diphosphate + Pyruvate => (S)-2-Acetolactate + Thiamine diphosphate in the cytosol. Acetolactate synthase (step 2), encoded by JKJGDJ_01866 or JKJGDJ_04875 or JKJGDJ_04876.

Vitamins & Cofactor Biosynthesis
- Acyl carrier protein + H2O => Apoprotein + 2 H+ + Pantetheine 4'-phosphate in the cytosol. [acyl-carrier-protein] phosphodiesterase (EC 3.1.4.14), encoded by JKJGDJ_02599.
- Adenosyl cobinamide + H2O <=> Adenosyl-cobyric acid + 1-Aminopropan-2-ol in the cytosol. MNXR85327 (EC 3.5.1.90), no gene assigned.

Energy Production and Conversion
- Acetate + ATP + CoA => Acetyl-CoA + AMP + Diphosphate in the cytosol. Acetyl-CoA synthetase, encoded by JKJGDJ_01960.

Alternate Carbon, Butanediol Metabolism
- R Acetoin + CoA + NAD+ => Acetaldehyde + Acetyl-CoA + H+ + NADH in the cytosol. Acetoin dehydrogenase, encoded by JKJGDJ_05082 or JKJGDJ_05342 or (JKJGDJ_03187 and JKJGDJ_04664).

Phosphonate and phosphinate metabolism
- 2-Aminoethylphosphonate + Pyruvate <=> L-Alanine + Phosphonoacetaldehyde + H+ in the cytosol. 2 aminoethylphosphonate pyruvate transaminase, no gene assigned.
- H2O + Phosphonoacetaldehyde => Acetaldehyde + Phosphate in the cytosol. Phosphonoacetaldehyde hydrolase, encoded by JKJGDJ_04307.

Coenzymes and prosthetic groups
- 5-amino-1-(5-phospho-D-ribosyl)imidazole + H2O => 4-Amino-5-hydroxymethyl-2-methylpyrimidine + Glycolaldehyde + 0.5 O2 + Phosphate in the cytosol. 4 amino 5 hydroxymethyl 2 methylpyrimidine synthetase, encoded by JKJGDJ_02603 or JKJGDJ_03439 or JKJGDJ_03547.

IMP Biosynthesis
- 5-amino-1-(5-phospho-D-ribosyl)imidazole + CO2 <=> 5-amino-1-(5-phospho-D-ribosyl)imidazole-4-carboxylate + H+ in the cytosol. Phosphoribosylaminoimidazole carboxylase (EC 4.1.1.21), encoded by JKJGDJ_03826.

TCA cycle
- Dihydrolipoamide + NAD+ => H+ + Lipoamide + NADH in the cytosol. Pyruvate dehydrogenase (dihydrolipoamide dehydrogenase) reversible (EC 1.8.1.4), encoded by JKJGDJ_04915 or JKJGDJ_05082.
- 2-Oxoglutarate + H+ + Lipoamide <=> CO2 + S Succinyldihydrolipoamide in the cytosol. Oxoglutarate dehydrogenase (lipoamide) (EC 1.2.4.2), encoded by JKJGDJ_03998 or JKJGDJ_04913.

Glycerolipid metabolism
- D-Glyceraldehyde + H+ + NADPH <=> Glycerol + NADP+ in the cytosol. Alcohol dehydrogenase  glycerol  NADP (EC 1.1.1.2, 1.1.1.21, 1.1.1.372, 1.1.1.72), encoded by JKJGDJ_03860 or JKJGDJ_04306 or JKJGDJ_04310.
- D-Glyceraldehyde + H2O + NAD+ => (R)-Glycerate + 2 H+ + NADH in the cytosol. D-Glyceraldehyde dehydrogenase (EC 1.2.1.3), encoded by JKJGDJ_01731 or JKJGDJ_02803 or JKJGDJ_05157.

1 2 Propanediol Catabolism
- H+ + NADH + Propanal <=> NAD+ + 1-Propanol in the cytosol. Alcohol dehydrogenase Propanal (EC 1.1.1.1, 1.1.1.2, 1.1.1.202, 1.1.1.21, 1.1.1.51), encoded by JKJGDJ_01047 or JKJGDJ_05259.

Ubiquinone Biosynthesis
- 2-Demethylmenaquinone 8 + S-Adenosyl-L-methionine + H+ => S-Adenosyl-L-homocysteine + Menaquinol 8 in the cytosol. S-adenosylmethione:2-demthylmenaquinone methyltransferase (menaquinone 8), encoded by JKJGDJ_02195.

beta-Alanine metabolism
- L-Carnosine + H2O => Beta-Alanine + L-Histidine in the cytosol. Nalpha-(beta-alanyl)-L-histidine hydrolase IR, encoded by JKJGDJ_03582.
- Beta-Alanine + Pyruvate <=> L-Alanine + Malonate semialdehyde in the cytosol. B alanine pyruvate aminotransferase (EC 2.6.1.18), encoded by JKJGDJ_01311.

Cofactor and Prosthetic Group Biosynthesis, Pantothenate and CoA Biosynthesis
- ATP + H+ + Pantetheine 4'-phosphate => Dephospho-CoA + Diphosphate in the cytosol. ATP:pantetheine-4'-phosphate adenylyltransferase (EC 2.7.7.3), encoded by JKJGDJ_04347.

Urea cycle/amino group metabolism
- L-Arginine + H2O => Ornithine + Urea in the cytosol. Arginase (EC 3.5.3.1), encoded by JKJGDJ_04545.

ARG transport
- L-Arginine [extracellular space] + Ornithine [cytosol] <=> L-Arginine [cytosol] + Ornithine [extracellular space]. Arginine/ornithine antiporter, no gene assigned.

Alternate Carbon and Nitrogen source, Ectoine Metabolism
- L-Aspartate 4-semialdehyde + H2O + NADP+ => L-Aspartate + 2 H+ + NADPH in the cytosol. L aspartate semialdehyde dehydrogenase  NADP, encoded by JKJGDJ_00597.

Cell Envelope Biosynthesis, Cellulose Metabolism
- Cellobiose + H2O => 2 D-Glucose in the periplasm. Beta glucosidase  periplasmic, no gene assigned.

ROS Detoxification
- 2 Hydrogen peroxide => 2 H2O + O2 in the cytosol. Catalase (EC 1.11.1.21, 1.11.1.6), encoded by JKJGDJ_01044 or JKJGDJ_05639.
- 2 H+ + 2 Superoxide anion => Hydrogen peroxide + O2 in the cytosol. Superoxide dismutase (EC 1.15.1.1), encoded by JKJGDJ_00564 or JKJGDJ_01641.

Cellulose Metabolism
- Cellobiose + Phosphate <=> D-Glucose 1-phosphate + D-Glucose in the cytosol. Cellobiose phosphorylase (EC 2.4.1.20), encoded by JKJGDJ_05287.

Other function
- Choline + FAD => Betaine aldehyde + FADH2 in the cytosol. Choline dehydrogenase  FAD dependent (EC 1.1.99.1), encoded by JKJGDJ_04306.

Redox Metabolism
- Carboxymycobactin T (R=8 carbon, final carbon is carboxyl group) [cytosol] + Iron (Fe3+) [extracellular space] => Iron(III) chelated carboxymycobactin T (R=8 carbon, final carbon is carboxyl group) [cytosol]. CMCBTFL, encoded by JKJGDJ_02112.
- Iron(III) chelated carboxymycobactin T (R=8 carbon, final carbon is carboxyl group) => Carboxymycobactin T (R=8 carbon, final carbon is carboxyl group) + Iron (Fe3+) + H+ in the cytosol. CMCBTFU, encoded by JKJGDJ_02112.

Carbon metabolism
- Carbon monoxide + 2 Oxidized ferredoxin + H2O <=> CO2 + 2 Reduced ferredoxin + 2 H+ in the cytosol. MNXR26399, no gene assigned.

Sulfite metabolism
- Hydrogen cyanide + Thiosulfate => H+ + Sulfite + Thiocyanate in the cytosol. Cyanide sulfurtransferase (EC 2.8.1.1), encoded by JKJGDJ_00942 or JKJGDJ_01936 or JKJGDJ_02378.
- Mercaptopyruvate + Sulfite => Pyruvate + Thiosulfate in the cytosol. 3-Mercaptopyruvate:Cyanide Sulfurtransferase, encoded by JKJGDJ_00942.

Energy Metabolism
- 2 Ferrocytochrome C [cytosol] + 4 H+ [cytosol] + 0.5 O2 [cytosol] => 2 Ferricytochrome c [cytosol] + H2O [cytosol] + 2 H+ [periplasm]. Cytochrome-c oxidase (2 protons translocated) periplasm (EC 1.9.3.1), encoded by JKJGDJ_00595.
- 2 Ferricytochrome c [cytosol] + H+ [cytosol] + Menaquinol 8 [cytosol] => 2 Ferrocytochrome C [cytosol] + 3 H+ [periplasm] + Menaquinone 8 [cytosol]. Menaquinone cytochrome oxidoreductase (periplasmic) 3 proton translocated / 2e-, no gene assigned.

Fatty acid biosynthesis
- 2 H+ + 2 NADPH + 2 O2 + Phosphatidylethanolamine (dihexadecanoyl, n-C16:0) => 4 H2O + 2 NADP+ + Phosphatidylethanolamine (dihexadec-9enoyl, n-C16:1) in the cytosol. PE160 desaturase  pe C160  pe C161d9, encoded by JKJGDJ_00971.
- 2 H+ + 2 NADPH + 2 O2 + Phosphatidylglycerol (dihexadecanoyl, n-C16:0) => 4 H2O + 2 NADP+ + Phosphatidylglycerol (dihexadec-9-enoyl, n-C16:1) in the cytosol. PG160 desaturase  pg C160  pg C161d9, encoded by JKJGDJ_00971.

Folate biosynthesis
- Dihydroneopterin => 2 Amino 4 hydroxy 6 hydroxymethyl 7 8 dihydropteridine + Glycolaldehyde in the cytosol. Dihydroneopterin aldolase, no gene assigned.
- 2 Amino 4 hydroxy 6 hydroxymethyl 7 8 dihydropteridine + 4-Aminobenzoate => Dihydropteroate + H2O in the cytosol. Dihydropteroate synthase, encoded by JKJGDJ_05522.

Phenylacetyl-CoA pathway
- 1,2-Dihydroxy-1,2-dihydrophenylacetyl-CoA + CoA + 2 H2O => (3S)-3-Hydroxyadipyl-CoA + Acetyl-CoA + Hydrogen + H+ in the cytosol. 1,2-Dihydroxy-1,2-dihydrophenylacetyl-CoA Hydratase/Isomerase/Ketothiolase complex, encoded by JKJGDJ_00347 and JKJGDJ_01743 and JKJGDJ_03202.
- (3S)-3-Hydroxyadipyl-CoA => Hydrogen + 3-Oxoadipyl-CoA in the cytosol. 3-hydroxyadipyl-CoA dehydrogenase, encoded by JKJGDJ_03916.

Methionine Salvage
- 2,3-diketo-5-methylthio-1-phosphopentane + H2O => 1,2-Dihydroxy-5-(methylthio)pent-1-en-3-one + Phosphate in the cytosol. Enolase-phosphatase E1 (EC 3.1.3.77), no gene assigned.

Methane metabolism
- Formate + NAD+ => CO2 + NADH in the cytosol. Formate dehydrogenase (EC 1.2.1.2), encoded by JKJGDJ_04015 or JKJGDJ_04017 or JKJGDJ_04325 or (JKJGDJ_01762 and JKJGDJ_01763 and JKJGDJ_01764 and JKJGDJ_01765).

Membrane bioenergetics
- FMN C17H19N4O9P + H+ + NADPH => Flavin mononucleotide reduced C17H21N4O9P + NADP+ in the cytosol. FMN reductase  NADPH dependent, no gene assigned.
- 2 H+ [cytosol] + Menaquinol 7 [cytosol] + Nitrate [cytosol] => H2O [cytosol] + 2 H+ [extracellular space] + Menaquinone 7 [cytosol] + Nitrite [cytosol]. Nitrate reductase, encoded by JKJGDJ_02654.

Photosynthesis
- 2 Reduced ferredoxin + H+ + NADP+ <=> 2 Oxidized ferredoxin + NADPH in the cytosol. Ferredoxin---NADP+ reductase (EC 1.18.1.2), encoded by JKJGDJ_01810.

PEP-dependent transporter
- L-fuculose [extracellular space] + Phosphoenolpyruvate [cytosol] => L-Fuculose 1-phosphate [cytosol] + Pyruvate [cytosol]. FUCpts, no gene assigned.
- Phosphoenolpyruvate [cytosol] + D-Sorbitol [extracellular space] => Pyruvate [cytosol] + D-Sorbitol 6-phosphate [cytosol]. D-sorbitol transport via PEP:Pyr PTS, encoded by JKJGDJ_03768 or (JKJGDJ_03768 and JKJGDJ_03770).

Glycolysis
- D-Gluconate [periplasm] + Ubiquinone-8 [cytosol] <=> 2-Dehydro-D-gluconate [periplasm] + Ubiquinol-8 [cytosol]. Gluconate 2 dehydrogenase  periplasm, encoded by JKJGDJ_00091 and JKJGDJ_00092 and JKJGDJ_04050.

Lysine degradation
- Glutaryl-CoA mitochondria <=> Crotonoyl-CoA + CO2 + H+ in the cytosol. GCDH, encoded by JKJGDJ_01482.
- 2 Oxoadipate + Lipoamide + H+ => S-Glutaryldihydrolipoamide + CO2 in the cytosol. OGDE1, encoded by JKJGDJ_04913.

Vitamin B12 and protoheme metabolism
- Adenosyl cobinamide + GTP <=> Adenosyl cobinamide phosphate + GDP + H+ in the cytosol. GDOCBIK, encoded by JKJGDJ_04379.

Membrane Metabolism
- 5 L Glutamyl L alanine => 5-Oxoproline + L-Alanine in the cytosol. GGLUCT2, no gene assigned.

Putative Transporters
- D-Glucarate [extracellular space] + H+ [extracellular space] => D-Glucarate [cytosol] + H+ [cytosol]. D-glucarate transport via proton symport, reversible, encoded by JKJGDJ_05156.

Glutathione metabolism
- 2 Reduced glutathione + Hydrogen peroxide => Oxidized glutathione + 2 H2O in the cytosol. Glutathione peridoxase (EC 1.11.1.9), encoded by JKJGDJ_02456 or JKJGDJ_03044 or JKJGDJ_03612 or JKJGDJ_03762.
- 5-Oxoproline + ATP + 2 H2O => ADP + L-Glutamate + H+ + Phosphate in the cytosol. 5-Oxoproline amidohydrolase (ATP-hydrolysing) (ir) (EC 3.5.2.9), encoded by JKJGDJ_02911.

Aromatic Compounds Degradation, Toluene Pathway
- 4-Hydroxy-2-oxohexanoic acid => Propanal + Pyruvate in the cytosol. 4-hydroxy-2-oxopentanoate aldolase(p-xylene) (EC 4.1.2.n4, 4.1.3.39, 4.1.3.43), no gene assigned.

Fatty acid elongation
- Acetyl-CoA + 20 H+ + 7 Malonyl CoA + 14 NADPH => 7 CO2 + 8 CoA + 6 H2O + Hexadecanoate (n-C16:0) + 14 NADP+ in the cytosol. B-ketoacyl synthetase (palmitate, n-C16:0) (EC 2.3.1.41, 2.3.1.85), encoded by JKJGDJ_01851 and JKJGDJ_04030.

L-alpha-aminoadipic acid (L-AAA) biosynthesis
- 2-Oxoglutarate + L-Lysine <=> L 2 Aminoadipate 6 semialdehyde + L-Glutamate in the cytosol. R00457, no gene assigned.

Alternate Carbon
- D-Mannose <=> D-Glucose in the cytosol. Manose epimerase, encoded by JKJGDJ_00222.

Cofactor and Prosthetic Group Biosynthesis, Terpenoid backbone biosynthesis
- 2-C-methyl-D-erythritol 4-phosphate + CTP + H+ => 4-(cytidine 5'-diphospho)-2-C-methyl-D-erythritol + Diphosphate in the cytosol. 2-C-methyl-D-erythritol 4-phosphate cytidylyltransferase, encoded by JKJGDJ_01703.

Cell Wall/Membrane/Envelope Metabolism
- H2O + 1D-myo-Inositol 1-phosphate => Myo-Inositol + Phosphate in the cytosol. Myo-inositol 1-phosphatase, encoded by JKJGDJ_00548.

Inositol phosphate metabolism
- D-Glucose 6-phosphate => 1D-myo-Inositol 1-phosphate in the cytosol. Myo Inositol 1 phosphate synthase (EC 5.5.1.4), encoded by JKJGDJ_01715.

Inositol Metabolism
- CoA + Malonate semialdehyde + NAD+ => Acetyl-CoA + CO2 + NADH in the cytosol. Methylmalonate-semialdehyde dehydrogenase (malonic semialdehyde) (EC 1.2.1.18, 1.2.1.27), encoded by JKJGDJ_03095 or JKJGDJ_03914.

Oxidoreduction of electron transfer metabolites
- 4.5 H+ [cytosol] + NADH [cytosol] + Ubiquinone-8 [cytosol] => 3.5 H+ [extracellular space] + NAD+ [cytosol] + Ubiquinol-8 [cytosol]. NADH dehydrogenase (ubiquinone-8 & 3.5 protons) (EC 1.6.5.3), encoded by JKJGDJ_03749.
- H+ + NADPH + Succinyl-CoA <=> CoA + NADP+ + Succinic semialdehyde in the cytosol. Succinyl-coA reductase (NADPH) (EC 1.2.1.76), encoded by JKJGDJ_01886.

Nicotinate and nicotinamide metabolism
- H+ + Nicotinate + 5-Phospho-alpha-D-ribose 1-diphosphate <=> Nicotinate D-ribonucleotide + Diphosphate in the cytosol. NAPRTase (rev) (EC 2.4.2.11), encoded by JKJGDJ_04656.

Other
- H+ + Ammonia <=> Ammonium in the cytosol. Ammomnium proton dissociation, spontaneous (no gene).

Biomass and maintenance functions
- ATP + H2O => ADP + H+ + Phosphate in the cytosol. Nucleoside-triphosphatase (ATP) (EC 3.6.1.15, 3.6.1.3, 3.6.1.5, 3.6.1.8, 3.6.3.1, 3.6.3.10, 3.6.3.11, 3.6.3.12, 3.6.3.14, 3.6.3.15, 3.6.3.16, 3.6.3.17, 3.6.3.18, 3.6.3.19, 3.6.3.2, 3.6.3.20, 3.6.3.21, 3.6.3.22, 3.6.3.23, 3.6.3.24, 3.6.3.25, 3.6.3.26, 3.6.3.27, 3.6.3.28, 3.6.3.29, 3.6.3.3, 3.6.3.30, 3.6.3.31, 3.6.3.32, 3.6.3.33, 3.6.3.34, 3.6.3.35, 3.6.3.36, 3.6.3.37, 3.6.3.38, 3.6.3.39, 3.6.3.4, 3.6.3.40, 3.6.3.41, 3.6.3.42, 3.6.3.43, 3.6.3.44, 3.6.3.46, 3.6.3.47, 3.6.3.48, 3.6.3.49, 3.6.3.5, 3.6.3.50, 3.6.3.51, 3.6.3.52, 3.6.3.53, 3.6.3.54, 3.6.3.6, 3.6.3.7, 3.6.3.8, 3.6.3.9, 3.6.4.1, 3.6.4.10, 3.6.4.11, 3.6.4.12, 3.6.4.13, 3.6.4.2, 3.6.4.3, 3.6.4.4, 3.6.4.5, 3.6.4.6, 3.6.4.7, 3.6.4.8, 3.6.4.9), encoded by JKJGDJ_03499 or JKJGDJ_05323.
- ATP + H2O => ADP + H+ + Phosphate in the cytosol. ATP maintenance requirement (EC 3.6.1.15, 3.6.1.3, 3.6.1.5), no gene assigned.

ORN transport
- ATP [cytosol] + H2O [cytosol] + Ornithine [extracellular space] => ADP [cytosol] + H+ [cytosol] + Ornithine [cytosol] + Phosphate [cytosol]. Ornithine transport via ABC system (EC 3.6.3.21), encoded by JKJGDJ_03085.

Phosphonate and phosphate metabolism
- 3 H+ + Phosphoenolpyruvate <=> 3-Phosphonopyruvate in the cytosol. PPPM, no gene assigned.
- 3-Phosphonopyruvate <=> Phosphonoacetaldehyde + CO2 + 2 H+ in the cytosol. P3PCL, no gene assigned.

aminophosphonate metabolism
- Phosphonoacetaldehyde + H2O => Acetaldehyde + Phosphate in the cytosol. Phosphonoacetaldehyde hydrolase (EC 3.11.1.1), encoded by JKJGDJ_04307.

Pantothenate and CoA biosynthesis
- Beta-Alanine + ATP + (R)-Pantoate => AMP + H+ + (R)-Pantothenate + Diphosphate in the cytosol. Pantoate---beta-alanine ligase (EC 6.3.2.1), encoded by JKJGDJ_03162.

Gluconeogenesis
- H+ + Lipoamide + Pyruvate => S-Acetyldihydrolipoamide + CO2 in the cytosol. Pyruvate dehydrogenase (lipoamide) (EC 1.2.4.1), encoded by JKJGDJ_01866 or JKJGDJ_05082.

Aromatic Compounds Degradation, Phenylacetyl CoA Catabolom
- H2O + Phenethylamine + Pyrroloquinoline-quinone => Ammonium + Phenylacetaldehyde + Reduced pyrroloquinoline-quinone in the periplasm. Phenethylamine pqq  oxidoreductase  deaminating, encoded by JKJGDJ_01549.

penicillin breakdown
- H2O + Penicillin G C16H18N2O4S <=> 6 Aminopenicillanic acid + Phenylacetic acid in the periplasm. Penicillin Amidase (EC 3.5.1.11), encoded by JKJGDJ_03009.

Glyoxylate Biosynthesis
- L 1 Pyrroline 3 hydroxy 5 carboxylate + H2O + H+ <=> L 4 Hydroxyglutamate semialdehyde in the cytosol. PHCHGS, no gene assigned.

Amino acid metabolism: Proline and Arginine metabolism
- 2-Oxoglutarate + O2 + L-Proline => Trans 4 Hydroxy L proline + CO2 + Succinate in the cytosol. Prolyl 4-hydroxylase (EC 1.14.11.2), encoded by JKJGDJ_05619.

Translation
- Alpha-D-Ribose 5-phosphate + Uracil => H2O + Pseudouridine 5 phosphate in the cytosol. Pseudouridylate synthase, encoded by JKJGDJ_03351 or JKJGDJ_04922.

Pyridoxine Metabolism
- 2 Hydrogen peroxide + Pyridoxamine => 2 H2O + Ammonium + 0.5 O2 + Pyridoxal in the cytosol. Pyridoxal oxidase (EC 1.4.3.5), encoded by JKJGDJ_00752.

Thiamine metabolism
- L-Cysteine + 1-deoxy-D-xylulose + Oxidized ferredoxin + L-Tyrosine => 4-Hydroxy-benzyl alcohol + 4-Methyl-5-(2-hydroxyethyl)-thiazole + CO2 + Reduced ferredoxin + H2O + 2 H+ + Ammonium + Pyruvate in the cytosol. Thiazole synthesis from xylulose, encoded by JKJGDJ_02606.

Aminosugar metabolism
- H2O + UDP-N-acetyl-D-glucosamine <=> N-Acetyl-D-mannosamine + H+ + UDP in the cytosol. UDP-N-acetyl-D-glucosamine 2-epimerase (Hydrolysis) (EC 3.2.1.183, 5.1.3.14, 5.1.3.7), no gene assigned.
- UDP-N-acetyl-D-glucosamine <=> UDP-N-acetyl-D-galactosamine in the cytosol. UDP-N-acetylglucosamine 4-epimerase (EC 5.1.3.2, 5.1.3.7), encoded by JKJGDJ_04493.

UREA CYCLE
- H2O + 2 H+ + Urea => CO2 + 2 Ammonium in the cytosol. Urease (EC 3.5.1.5), encoded by (JKJGDJ_01996 and JKJGDJ_01998 and JKJGDJ_02000) or (JKJGDJ_01993 and JKJGDJ_01994 and JKJGDJ_01995 and JKJGDJ_01996 and JKJGDJ_01998 and JKJGDJ_01999 and JKJGDJ_02000 and JKJGDJ_02026).

Channel-type facilitator
- Zinc [extracellular space] => Zinc [cytosol]. Cation Diffusion Facilitator (Cdf) Tcdb:2.A.4.2.3, encoded by JKJGDJ_01198 or JKJGDJ_02412 or JKJGDJ_04069.